Organism: Homo sapiens
Category: Metabolic

## Summary
A triglyceride (TG, triacylglycerol, TAG, or triacylglyceride) is an ester derived from glycerol and three fatty acids. Triglycerides are the main constituents of body fat in humans and other animals, as well as vegetable fat. They are also present in the blood to enable the bidirectional transference of adipose fat and blood glucose from the liver, and are a major component of human skin oils. (Wikipedia) De novo biosynthesis of triglycerides is also known as the phosphatidic acid pathway, and it is mainly associated with the liver and adipose tissue. All membrane-localized enzymes are coloured dark green in the image. First, dihydroxyacetone phosphate (or glycerone phosphate) from glycolysis is used by the cytosolic enzyme glycerol-3-phosphate dehydrogenase [NAD(+)] to synthesize sn-glycerol 3-phosphate. Second, the mitochondrial outer membrane enzyme glycerol-3-phosphate acyltransferase esterifies an acyl-group to the sn-1 position of sn-glycerol 3-phosphate to form 1-acyl-sn-glycerol 3-phosphate (lysophosphatidic acid or LPA). The next three steps are localized to the endoplasmic reticulum membrane. The enzyme 1-acyl-sn-glycerol-3-phosphate acyltransferase converts LPA into phosphatidic acid (1,2-diacyl-sn-glycerol 3-phosphate) by esterifying an acyl-group to the sn-2 position of the glycerol backbone. Next, magnesium-dependent phosphatidate phosphatase catalyzes the conversion of phosphatidic acid into diacylglycerol. Last, the enzyme diacylglycerol O-acyltransferase synthesizes triacylglycerol from diacylglycerol and a fatty acyl-CoA.

## Reactions and transport
1. NADH + Dihydroxyacetone phosphate + Hydrogen Ion => NAD + Glycerol 3-phosphate; catalysed by Glycerol-3-phosphate dehydrogenase [NAD(+)], cytoplasmic (GPD1)
2. Anteisoheneicosanoyl-CoA + Glycerol 3-phosphate => Coenzyme A + LPA(a-21:0/0:0); catalysed by Glycerol-3-phosphate acyltransferase 1, mitochondrial (GPAM)
3. Palmityl-CoA + LPA(a-21:0/0:0) => Coenzyme A + PA(a-21:0/16:0); catalysed by 1-acyl-sn-glycerol-3-phosphate acyltransferase alpha (AGPAT1)
4. Water + PA(a-21:0/16:0) => DG(a-21:0/16:0/0:0) + Phosphate; catalysed by Phosphatidate phosphatase LPIN1 (LPIN1)
5. DG(a-21:0/16:0/0:0) + Palmityl-CoA => Coenzyme A + TG(a-21:0/16:0/16:0); catalysed by Diacylglycerol O-acyltransferase 1 (DGAT1)

## Linked pathways
Glycolysis via Dihydroxyacetone phosphate

## Proteins
Glycerol-3-phosphate acyltransferase 1, mitochondrial (GPAM, Q9HCL2); Glycerol-3-phosphate dehydrogenase [NAD(+)], cytoplasmic (GPD1, P21695); 1-acyl-sn-glycerol-3-phosphate acyltransferase alpha (AGPAT1, Q99943); Diacylglycerol O-acyltransferase 1 (DGAT1, O75907); Phosphatidate phosphatase LPIN1 (LPIN1, Q14693)

## Metabolites
Anteisoheneicosanoyl-CoA; Coenzyme A; DG(a-21:0/16:0/0:0); Dihydroxyacetone phosphate; Glycerol 3-phosphate; Hydrogen Ion; LPA(a-21:0/0:0); NAD; NADH; PA(a-21:0/16:0); Palmityl-CoA; Phosphate; TG(a-21:0/16:0/16:0); Water

## References
PMID 18238778, PMID 21873652, PMID 16214399, PMID 8944226, PMID 24549054, PMID 7772607, PMID 14702039, PMID 17974005

Pathway: De Novo Triacylglycerol Biosynthesis TG(a-21:0/16:0/16:0) (SMP0038015, PW038919)